# Naphthalene degradation - Brucella melitensis NI
KEGG pathway bmw00626
Organism: Brucella melitensis NI (Prokaryotes > Bacteria > Alphaproteobacteria > Brucella)
Genes are placed on KEGG's reference pathway by orthology. The organism may not use every step.
Class: Metabolism > Xenobiotics biodegradation and metabolism

## Reactions
* 1-Hydroxymethylnaphthalene => 1-Naphthaldehyde. 1-Hydroxymethylnaphthalene + NAD+ <=> 1-Naphthaldehyde + NADH + H+ (R06917, EC 1.1.1.1). Catalysed by alcohol dehydrogenase: BMNI_II0683, BMNI_I0838; S-(hydroxymethyl)glutathione dehydrogenase / alcohol dehydrogenase: BMNI_I0131; alcohol dehydrogenase, propanol-preferring: BMNI_I1034, BMNI_I0200.
* (2-Naphthyl)methanol => 2-Naphthaldehyde. (2-Naphthyl)methanol + NAD+ <=> 2-Naphthaldehyde + NADH + H+ (R06927, EC 1.1.1.1). Catalysed by alcohol dehydrogenase: BMNI_II0683, BMNI_I0838; S-(hydroxymethyl)glutathione dehydrogenase / alcohol dehydrogenase: BMNI_I0131; alcohol dehydrogenase, propanol-preferring: BMNI_I1034, BMNI_I0200.
